AGORA2 Myroides odoratimimus CCUG 3837: Others
Organism: Myroides odoratimimus CCUG 3837
3 reactions and 3 genes.
Reactions are grouped by the subsystem they have in other AGORA2 strains.

1. NG,NG-Dimethyl-L-arginine dimethylamidohydrolase, EC 3.5.3.18
   NG,NG-Dimethyl-L-arginine + H2O <=> L-citrulline + Dimethylamine  (cytoplasm)
   Genes: HMPREF9711_RS16900
   MetaNetX MNXR7023

2. NADPH protein-disulfide oxidoreductase
   NADP+ + Protein dithiol <=> H+ + NADPH + Protein disulfide  (cytoplasm)
   Genes: HMPREF9711_RS12220
   MetaNetX MNXR7442

3. Peptide-methionine thioredoxin-disulfide S-oxidoreductase
   H2O + Peptide-L-methionine + Oxidized thioredoxin <=> Peptide-L-methionine (R)-S-oxide + Reduced thioredoxin  (cytoplasm)
   Genes: HMPREF9711_RS07650
   MetaNetX MNXR85179

Genes: HMPREF9711_RS16900, HMPREF9711_RS12220, HMPREF9711_RS07650